Arginine and proline metabolism in an organism or community that the file does not name
Subsystem of utex1 (iGEM-IISERP/Dry-Lab-2021), a genome-scale metabolic model of an organism or community that the file does not name. It holds 22 reactions and 17 genes.
The model file names no subsystems; reactions are grouped by the subsystem or pathway that their identifiers have in BiGG, VMH, KEGG or MetaCyc, so a group may be only a fragment of its pathway.

1. L-Arginine carboxy-lyase (rxn00405), EC 4.1.1.19
   H+ + L-Arginine => CO2 + Agmatine  (cytoplasm)
   Genes: M744_11495

2. Agmatine iminohydrolase (rxn01029), EC 3.5.3.12
   H2O + Agmatine => NH3 + N-Carbamoylputrescine  (cytoplasm)
   Genes: M744_04250

3. Agmatine amidinohydrolase (rxn00858), EC 3.5.3.11
   H2O + Agmatine => Putrescine + Urea  (cytoplasm)

4. 4-Aminobutyraldehyde:NAD+ oxidoreductase (rxn01459), EC 1.2.1.3
   H2O + NADP + 4-Aminobutanal => 2 H+ + NADPH + GABA  (cytoplasm)
   Genes: M744_00515

5. N2-Acetyl-L-ornithine:2-oxoglutarate aminotransferase (rxn01637), EC 2.6.1.11
   2-Oxoglutarate + N-Acetylornithine <=> L-Glutamate + 2-Acetamido-5-oxopentanoate  (cytoplasm)
   Genes: M744_02940 or M744_11990

6. ATP:L-glutamate 5-phosphotransferase (rxn00179), EC 2.7.2.11
   H+ + ATP + L-Glutamate => ADP + L-Glutamyl 5-phosphate  (cytoplasm)
   Genes: M744_05360

7. Acetyl-CoA:L-glutamate N-acetyltransferase (rxn00192), EC 2.3.1.35
   Acetyl-CoA + L-Glutamate => H+ + CoA + N-Acetyl-L-glutamate  (cytoplasm)
   Genes: M744_06955

8. N2-Acetyl-L-ornithine:L-glutamate N-acetyltransferase (rxn01636), EC 2.3.1.35
   L-Glutamate + N-Acetylornithine <=> N-Acetyl-L-glutamate + Ornithine  (cytoplasm)
   Genes: M744_06955

9. Carbamoyl-phosphate:L-ornithine carbamoyltransferase (rxn01019), EC 2.1.3.3
   Carbamoylphosphate + Ornithine <=> Phosphate + 2 H+ + Citrulline  (cytoplasm)
   Genes: M744_03660

10. L-Ornithine:2-oxo-acid aminotransferase (rxn00467), EC 2.6.1.13
   2-Oxoglutarate + Ornithine => L-Glutamate + L-Glutamate5-semialdehyde  (cytoplasm)

11. L-Glutamate-5-semialdehyde:NADP+ 5-oxidoreductase (phosphorylationg) (rxn02373), EC 1.2.1.41
   Phosphate + NADP + L-Glutamate5-semialdehyde => NADPH + L-Glutamyl 5-phosphate  (cytoplasm)
   Genes: M744_05125 or M744_04990

12. L-glutamate 5-semialdehyde dehydratase (spontaneous) (rxn02374)
   L-Glutamate5-semialdehyde => H+ + H2O + 1-Pyrroline-5-carboxylate  (cytoplasm)

13. L-Proline:NAD+ 5-oxidoreductase (rxn00929), EC 1.5.1.2
   H+ + NADH + 1-Pyrroline-5-carboxylate => NAD + L-Proline  (cytoplasm)
   Genes: M744_06100

14. ATP:N-acetyl-L-glutamate 5-phosphotransferase (rxn01917), EC 2.7.2.8
   H+ + ATP + N-Acetyl-L-glutamate => ADP + n-acetylglutamyl-phosphate  (cytoplasm)
   Genes: M744_08475

15. N-Acetyl-L-glutamate-5-semialdehyde:NADP+ 5-oxidoreductase (rxn02465), EC 1.2.1.38
   Phosphate + NADP + 2-Acetamido-5-oxopentanoate <=> NADPH + n-acetylglutamyl-phosphate  (cytoplasm)
   Genes: M744_09420

16. 4-aminobutanal:NAD+ 1-oxidoreductase (rxn01851), EC 1.2.1.19
   H2O + NAD + 4-Aminobutanal => 2 H+ + NADH + GABA  (cytoplasm)
   Genes: M744_00515

17. trans-4-Hydroxy-L-proline:NAD+ 5-oxidoreductase (rxn02356), EC 1.5.1.2
   NAD + trans-4-Hydroxy-L-proline => H+ + NADH + 3-Hydroxy-L-1-pyrroline-5-carboxylate  (cytoplasm)
   Genes: M744_06100

18. trans-4-Hydroxy-L-proline:NADP+ 5-oxidoreductase (rxn02358), EC 1.5.1.2
   NADP + trans-4-Hydroxy-L-proline => H+ + NADPH + 3-Hydroxy-L-1-pyrroline-5-carboxylate  (cytoplasm)
   Genes: M744_06100

19. N-Methylimidazolidine-2,4-dione amidohydrolase (ATP-hydrolysing) (rxn02281), EC 3.5.2.14
   ATP + 2 H2O + N-Methylhydantoin => ADP + Phosphate + 2 H+ + N-Carbamoylsarcosine  (cytoplasm)
   Genes: M744_04310

20. N-Acetylputrescine:oxygen (rxn02826), EC 1.4.3.4
   H2O + O2 + N-Acetylputrescine => H2O2 + NH3 + N4-Acetylaminobutanal  (cytoplasm)
   Genes: M744_11970

21. N4-Acetylaminobutanal:NAD+ oxidoreductase (rxn03423), EC 1.2.1.3
   H2O + NAD + N4-Acetylaminobutanal => 2 H+ + NADH + 4-Acetamidobutanoate  (cytoplasm)
   Genes: M744_00515

22. Creatinine amidohydrolase (rxn01374), EC 3.5.2.10
   H2O + Creatinine <=> Creatine  (cytoplasm)
   Genes: M744_13485 or M744_09015

Genes: M744_05360, M744_06955, M744_11495, M744_06100, M744_03660, M744_00515, M744_02940, M744_11990, M744_08475, M744_05125, M744_04990, M744_09420, M744_04310, M744_11970, M744_13485, M744_09015, M744_04250